Pathway: alpha-Linolenic acid metabolism - Helicobacter pylori Aklavik117
KEGG pathway hpya00592
Organism: Helicobacter pylori Aklavik117 (Prokaryotes > Bacteria > Campylobacterota > Helicobacter)
The steps and any description are KEGG's general ones. This genome's genes are matched to them by orthology.
Class: Metabolism > Lipid metabolism

Reactions
  Phosphatidylcholine => (9Z,12Z,15Z)-Octadecatrienoic acid. Phosphatidylcholine + H2O <=> 1-Acyl-sn-glycero-3-phosphocholine + (9Z,12Z,15Z)-Octadecatrienoic acid (R07859, EC 3.1.1.4). Catalysed by phospholipase A1/A2: HPAKL117_02500.
  Phosphatidylcholine => (9Z,12Z,15Z)-Octadecatrienoic acid. Phosphatidylcholine + H2O <=> 2-Acyl-sn-glycero-3-phosphocholine + (9Z,12Z,15Z)-Octadecatrienoic acid (R07860, EC 3.1.1.32). Catalysed by phospholipase A1/A2: HPAKL117_02500.
